A KEGG organism pathway
Organism: Cupriavidus sp. USMAA2-4 (Prokaryotes > Bacteria > Betaproteobacteria > Cupriavidus)
Genes are placed on KEGG's reference pathway by orthology. The organism may not use every step.

Reaction sequence 1:
Step 1: Salicylate => 2,5-Dihydroxybenzoate. Salicylate + NADH + Oxygen + H+ <=> 2,5-Dihydroxybenzoate + NAD+ + H2O (R07709, EC 1.14.13.172). Catalysed by naphthalene 1,2-dioxygenase ferredoxin component: BKK79_30855; naphthalene 1,2-dioxygenase ferredoxin reductase component: BKK79_30870; salicylate 5-hydroxylase large subunit: BKK79_30865; salicylate 5-hydroxylase small subunit: BKK79_30860. Alternatively: Salicylate + NADPH + Oxygen + H+ <=> 2,5-Dihydroxybenzoate + NADP+ + H2O (R07710, EC 1.14.13.172). Catalysed by naphthalene 1,2-dioxygenase ferredoxin component: BKK79_30855; naphthalene 1,2-dioxygenase ferredoxin reductase component: BKK79_30870; salicylate 5-hydroxylase large subunit: BKK79_30865; salicylate 5-hydroxylase small subunit: BKK79_30860.

Further reactions:
Naphthalene => cis-1,2-Dihydronaphthalene-1,2-diol. Naphthalene + Oxygen + NADH + H+ <=> cis-1,2-Dihydronaphthalene-1,2-diol + NAD+ (R02968, EC 1.14.12.12). Catalysed by naphthalene 1,2-dioxygenase ferredoxin component: BKK79_30855; naphthalene 1,2-dioxygenase ferredoxin reductase component: BKK79_30870.
1-Methylnaphthalene => cis-1,2-Dihydroxy-1,2-dihydro-8-methylnaphthalene. 1-Methylnaphthalene + Oxygen + NADH + H+ <=> cis-1,2-Dihydroxy-1,2-dihydro-8-methylnaphthalene + NAD+ (R06909, EC 1.14.12.12). Catalysed by naphthalene 1,2-dioxygenase ferredoxin component: BKK79_30855; naphthalene 1,2-dioxygenase ferredoxin reductase component: BKK79_30870.
1-Hydroxymethylnaphthalene => 1-Naphthaldehyde. 1-Hydroxymethylnaphthalene + NAD+ <=> 1-Naphthaldehyde + NADH + H+ (R06917, EC 1.1.1.1). Catalysed by S-(hydroxymethyl)glutathione dehydrogenase / alcohol dehydrogenase: BKK79_15640, BKK79_23760, BKK79_28790, BKK79_31170; alcohol dehydrogenase, propanol-preferring: BKK79_17655, BKK79_21280, BKK79_22090.
(2-Naphthyl)methanol => 2-Naphthaldehyde. (2-Naphthyl)methanol + NAD+ <=> 2-Naphthaldehyde + NADH + H+ (R06927, EC 1.1.1.1). Catalysed by S-(hydroxymethyl)glutathione dehydrogenase / alcohol dehydrogenase: BKK79_15640, BKK79_23760, BKK79_28790, BKK79_31170; alcohol dehydrogenase, propanol-preferring: BKK79_17655, BKK79_21280, BKK79_22090.
(2-Naphthyl)methanol => cis-1,2-Dihydroxy-1,2-dihydro-7-hydroxymethylnaphthalene. (2-Naphthyl)methanol + Oxygen + NADH + H+ <=> cis-1,2-Dihydroxy-1,2-dihydro-7-hydroxymethylnaphthalene + NAD+ (R06930, EC 1.14.12.12). Catalysed by naphthalene 1,2-dioxygenase ferredoxin component: BKK79_30855; naphthalene 1,2-dioxygenase ferredoxin reductase component: BKK79_30870.
2-Methylnaphthalene => cis-1,2-Dihydroxy-1,2-dihydro-7-methylnaphthalene. 2-Methylnaphthalene + Oxygen + NADH + H+ <=> cis-1,2-Dihydroxy-1,2-dihydro-7-methylnaphthalene + NAD+ (R06937, EC 1.14.12.12). Catalysed by naphthalene 1,2-dioxygenase ferredoxin component: BKK79_30855; naphthalene 1,2-dioxygenase ferredoxin reductase component: BKK79_30870.

Name of this pathway: Naphthalene degradation - Cupriavidus sp. USMAA2-4
KEGG pathway cuu00626
Class: Metabolism > Xenobiotics biodegradation and metabolism

Modules complete in this genome:
Salicylate degradation, salicylate => gentisate (M00638)
